Pathway: Lipoic acid metabolism - Blochmannia endosymbiont of Polyrhachis (Hedomyrma) turneri 675
KEGG pathway bed00785
Organism: Blochmannia endosymbiont of Polyrhachis (Hedomyrma) turneri 675 (Prokaryotes > Bacteria > Enterobacteria > Blochmanniella)
Projected from a reference pathway through KEGG orthologs, so not all of it need apply to this organism.
Class: Metabolism > Metabolism of cofactors and vitamins

Pyruvate oxidation, pyruvate => acetyl-CoA (module M00307, complete in this genome)
(1) Pyruvate + Thiamin diphosphate => 2-(alpha-Hydroxyethyl)thiamine diphosphate. Pyruvate + Thiamin diphosphate <=> 2-(alpha-Hydroxyethyl)thiamine diphosphate + CO2 (R00014, EC 1.2.4.1). Catalysed by pyruvate dehydrogenase E1 component: aceE (BTURN675_148).
(2) 2-(alpha-Hydroxyethyl)thiamine diphosphate + Enzyme N6-(lipoyl)lysine <=> [Dihydrolipoyllysine-residue acetyltransferase] S-acetyldihydrolipoyllysine + Thiamin diphosphate (R03270, EC 1.2.4.1). Catalysed by pyruvate dehydrogenase E1 component: aceE.
(3) [Dihydrolipoyllysine-residue acetyltransferase] S-acetyldihydrolipoyllysine => Acetyl-CoA + Enzyme N6-(dihydrolipoyl)lysine. Acetyl-CoA + Enzyme N6-(dihydrolipoyl)lysine <=> CoA + [Dihydrolipoyllysine-residue acetyltransferase] S-acetyldihydrolipoyllysine (R02569, EC 2.3.1.12). Catalysed by pyruvate dehydrogenase E2 component (dihydrolipoyllysine-residue acetyltransferase): aceF (BTURN675_147).
  Alternative to steps 1-3: Pyruvate => Acetyl-CoA. Pyruvate + CoA + NAD+ <=> Acetyl-CoA + CO2 + NADH + H+ (R00209, EC 1.2.1.104). Catalysed by pyruvate dehydrogenase E1 component: aceE; dihydrolipoyl dehydrogenase: lpdA (BTURN675_146); pyruvate dehydrogenase E2 component (dihydrolipoyllysine-residue acetyltransferase): aceF.
(4) Enzyme N6-(dihydrolipoyl)lysine <=> Enzyme N6-(lipoyl)lysine. Enzyme N6-(dihydrolipoyl)lysine + NAD+ <=> Enzyme N6-(lipoyl)lysine + NADH + H+ (R07618, EC 1.8.1.4). Catalysed by dihydrolipoyl dehydrogenase: lpdA.

Further reactions
  Dihydrolipoylprotein <=> Lipoylprotein. Dihydrolipoylprotein + NAD+ <=> Lipoylprotein + NADH + H+ (R03815, EC 1.8.1.4). Catalysed by dihydrolipoyl dehydrogenase: lpdA.
  2-Oxoglutarate + Thiamin diphosphate => 3-Carboxy-1-hydroxypropyl-ThPP. 2-Oxoglutarate + Thiamin diphosphate <=> 3-Carboxy-1-hydroxypropyl-ThPP + CO2 (R00621, EC 1.2.4.2). Catalysed by 2-oxoglutarate dehydrogenase E1 component: sucA (BTURN675_324).
  3-Carboxy-1-hydroxypropyl-ThPP + Enzyme N6-(lipoyl)lysine <=> [Dihydrolipoyllysine-residue succinyltransferase] S-succinyldihydrolipoyllysine + Thiamin diphosphate (R03316, EC 1.2.4.2). Catalysed by 2-oxoglutarate dehydrogenase E1 component: sucA.
  [Dihydrolipoyllysine-residue succinyltransferase] S-glutaryldihydrolipoyllysine => Enzyme N6-(dihydrolipoyl)lysine + Glutaryl-CoA. Glutaryl-CoA + Enzyme N6-(dihydrolipoyl)lysine <=> CoA + [Dihydrolipoyllysine-residue succinyltransferase] S-glutaryldihydrolipoyllysine (R02571, EC 2.3.1.61). Catalysed by 2-oxoglutarate dehydrogenase E2 component (dihydrolipoamide succinyltransferase): sucB (BTURN675_325).
  [Dihydrolipoyllysine-residue succinyltransferase] S-succinyldihydrolipoyllysine => Succinyl-CoA + Enzyme N6-(dihydrolipoyl)lysine. Succinyl-CoA + Enzyme N6-(dihydrolipoyl)lysine <=> CoA + [Dihydrolipoyllysine-residue succinyltransferase] S-succinyldihydrolipoyllysine (R02570, EC 2.3.1.61). Catalysed by 2-oxoglutarate dehydrogenase E2 component (dihydrolipoamide succinyltransferase): sucB.
  (R)-Lipoate => Lipoyl-AMP. ATP + (R)-Lipoate <=> Diphosphate + Lipoyl-AMP (R07770, EC 6.3.1.20). Catalysed by lipoate---protein ligase: lplA (BTURN675_341).
  Octanoic acid => [Lipoyl-carrier protein E2]-N6-octanoyl-L-lysine. ATP + Octanoic acid + Lipoyl-carrier protein E2 <=> [Lipoyl-carrier protein E2]-N6-octanoyl-L-lysine + AMP + Diphosphate (R12429, EC 6.3.1.20). Catalysed by lipoate---protein ligase: lplA.
  (R)-Lipoate => Lipoylprotein. ATP + (R)-Lipoate + Glycine cleavage system H <=> Lipoylprotein + AMP + Diphosphate (R12433, EC 6.3.1.20). Catalysed by lipoate---protein ligase: lplA.
  Dihydrolipoate => Dihydrolipoyl-AMP. ATP + Dihydrolipoate <=> Dihydrolipoyl-AMP + Diphosphate (R12434). Catalysed by lipoate---protein ligase: lplA.
  (R)-Lipoate => Enzyme N6-(lipoyl)lysine. ATP + (R)-Lipoate + Lipoyl-carrier protein E2 <=> Enzyme N6-(lipoyl)lysine + AMP + Diphosphate (R12449, EC 6.3.1.20). Catalysed by lipoate---protein ligase: lplA.

Modules complete in this genome
  Pyruvate oxidation, pyruvate => acetyl-CoA (M00307)
